# Chlorocyclohexane and chlorobenzene degradation - Azotobacter vinelandii CA
KEGG pathway avl00361
Organism: Azotobacter vinelandii CA (Prokaryotes > Bacteria > other Gammaproteobacteria > Azotobacter)
Derived from the reference map by orthology, which does not show that the pathway is active here.
Class: Metabolism > Xenobiotics biodegradation and metabolism

Benzene degradation, benzene => catechol (module M00548, complete in this genome)
1) Benzene => Phenol. Benzene + Oxygen + NADH + H+ <=> Phenol + NAD+ + H2O (R10042, EC 1.14.13.244). Catalysed by phenol/toluene 2-monooxygenase (NADH) P3/A3: dmpN (AvCA_08830), lapN (AvCA_30730); phenol/toluene 2-monooxygenase (NADH) P1/A1: dpmL (AvCA_08850), lapL (AvCA_30750); phenol/toluene 2-monooxygenase (NADH) P2/A2: dmpM (AvCA_08840), lapM (AvCA_30740); phenol/toluene 2-monooxygenase (NADH) P4/A4: dmpO (AvCA_08820), lapO (AvCA_30720); phenol/toluene 2-monooxygenase (NADH) P5/A5: dmpP (AvCA_08810), lapP (AvCA_30710); phenol/toluene 2-monooxygenase (NADH) P0/A0: dmpK (AvCA_08860), lapK (AvCA_30760).
2) Phenol => Catechol. Phenol + Oxygen + NADH + H+ <=> Catechol + NAD+ + H2O (R10043, EC 1.14.13.244). Catalysed by phenol/toluene 2-monooxygenase (NADH) P3/A3: dmpN, lapN; phenol/toluene 2-monooxygenase (NADH) P1/A1: dpmL, lapL; phenol/toluene 2-monooxygenase (NADH) P2/A2: dmpM, lapM; phenol/toluene 2-monooxygenase (NADH) P4/A4: dmpO, lapO; phenol/toluene 2-monooxygenase (NADH) P5/A5: dmpP, lapP; phenol/toluene 2-monooxygenase (NADH) P0/A0: dmpK, lapK.

Further reactions
  Chloroacetic acid => Glycolate. Chloroacetic acid + H2O <=> Glycolate + Hydrochloric acid (R05287, EC 3.8.1.3). Catalysed by haloacetate dehalogenase: AvCA_09470.
  4-Chlorocatechol => 5-Chloro-2-hydroxymuconic semialdehyde. 4-Chlorocatechol + Oxygen <=> 5-Chloro-2-hydroxymuconic semialdehyde (R05406, EC 1.13.11.2). Catalysed by catechol 2,3-dioxygenase: xylE (AvCA_08720), dmpB (AvCA_08800), lapB (AvCA_30770).

Modules complete in this genome
  Benzene degradation, benzene => catechol (M00548)
